Cardiolipin Biosynthesis CL(18:2(9Z,12Z)/18:1(9Z)/22:5(7Z,10Z,13Z,16Z,19Z)/22:5(7Z,10Z,13Z,16Z,19Z)) (SMP0079585, PW080601)

Organism: Bos taurus
Category: Metabolic

Steps
1. NADH + Dihydroxyacetone phosphate + Hydrogen Ion => NAD + Glycerol 3-phosphate; catalyst: Glycerol-3-phosphate dehydrogenase [NAD(+)], cytoplasmic (GPD1)
2. Linoleoyl-CoA + Glycerol 3-phosphate => Coenzyme A + LPA(18:2(9Z,12Z)/0:0); catalyst: Dihydroxyacetone phosphate acyltransferase (GNPAT)
3. Oleoyl-CoA + LPA(18:2(9Z,12Z)/0:0) => Coenzyme A + PA(18:2(9Z,12Z)/18:1(9Z)); catalyst: 1-acyl-sn-glycerol-3-phosphate acyltransferase delta (AGPAT4)
4. Transport: PA(18:2(9Z,12Z)/18:1(9Z)) [Mitochondrial Outer Membrane] => PA(18:2(9Z,12Z)/18:1(9Z)) [Mitochondrial Inner Membrane]
5. Cytidine triphosphate + PA(18:2(9Z,12Z)/18:1(9Z)) => CDP-DG(18:2(9Z,12Z)/18:1(9Z)) + Pyrophosphate; catalyst: Phosphatidate cytidylyltransferase 2 (CDS2); EC 2.7.7.41
6. CDP-DG(18:2(9Z,12Z)/18:1(9Z)) + Glycerol 3-phosphate => Cytidine monophosphate + PGP(18:2(9Z,12Z)/18:1(9Z)); catalyst: CDP-diacylglycerol--glycerol-3-phosphate 3-phosphatidyltransferase, mitochondrial (PGS1); EC 2.7.8.5
7. Water + PGP(18:2(9Z,12Z)/18:1(9Z)) => PG(18:2(9Z,12Z)/18:1(9Z)) + Phosphate; catalyst: Protein tyrosine phosphatase, mitochondrial 1 (PTPMT1)
8. PG(18:2(9Z,12Z)/18:1(9Z)) + CDP-DG(22:5(7Z,10Z,13Z,16Z,19Z)/22:5(7Z,10Z,13Z,16Z,19Z)) => Cytidine monophosphate + CL(18:2(9Z,12Z)/18:1(9Z)/22:5(7Z,10Z,13Z,16Z,19Z)/22:5(7Z,10Z,13Z,16Z,19Z)); catalyst: CRLS1 protein (CRLS1)

Linked pathways
Glycolysis via Dihydroxyacetone phosphate

Proteins
Glycerol-3-phosphate dehydrogenase [NAD(+)], cytoplasmic (GPD1, Q5EA88); Phosphatidate cytidylyltransferase 2 (CDS2, A0JNC1); Dihydroxyacetone phosphate acyltransferase (GNPAT, A4IF87); CDP-diacylglycerol--glycerol-3-phosphate 3-phosphatidyltransferase, mitochondrial (PGS1, Q2KJ28); CRLS1 protein (CRLS1, A5PJS7); Protein tyrosine phosphatase, mitochondrial 1 (PTPMT1, Q2NKZ7); 1-acyl-sn-glycerol-3-phosphate acyltransferase delta (AGPAT4, Q5E9R2)

Metabolites
CDP-DG(18:2(9Z,12Z)/18:1(9Z)); CDP-DG(22:5(7Z,10Z,13Z,16Z,19Z)/22:5(7Z,10Z,13Z,16Z,19Z)); CL(18:2(9Z,12Z)/18:1(9Z)/22:5(7Z,10Z,13Z,16Z,19Z)/22:5(7Z,10Z,13Z,16Z,19Z)); Coenzyme A; Cytidine monophosphate; Cytidine triphosphate; Dihydroxyacetone phosphate; Glycerol 3-phosphate; Hydrogen Ion; LPA(18:2(9Z,12Z)/0:0); Linoleoyl-CoA; NAD; NADH; Oleoyl-CoA; PA(18:2(9Z,12Z)/18:1(9Z)); PG(18:2(9Z,12Z)/18:1(9Z)); PGP(18:2(9Z,12Z)/18:1(9Z)); Phosphate; Pyrophosphate; Water

Description
Cardiolipin (CL) is an important component of the inner mitochondrial membrane where it constitutes about 20% of the total lipid composition. It is essential for the optimal function of numerous enzymes that are involved in mitochondrial energy metabolism. (Wikipedia) Cardiolipin biosynthesis occurs mainly in the mitochondria, but there also exists an alternative synthesis route for CDP-diacylglycerol that takes place in the endoplasmic reticulum. This second route may supplement this pathway. All membrane-localized enzymes are coloured dark green in the image. First, dihydroxyacetone phosphate (or glycerone phosphate) from glycolysis is used by the cytosolic enzyme glycerol-3-phosphate dehydrogenase [NAD(+)] to synthesize sn-glycerol 3-phosphate. Second, the mitochondrial outer membrane enzyme glycerol-3-phosphate acyltransferase esterifies an acyl-group to the sn-1 position of sn-glycerol 3-phosphate to form 1-acyl-sn-glycerol 3-phosphate (lysophosphatidic acid or LPA). Third, the enzyme 1-acyl-sn-glycerol-3-phosphate acyltransferase converts LPA into phosphatidic acid (PA or 1,2-diacyl-sn-glycerol 3-phosphate) by esterifying an acyl-group to the sn-2 position of the glycerol backbone. PA is then transferred to the inner mitochondrial membrane to continue cardiolipin synthesis. Fourth, magnesium-dependent phosphatidate cytidylyltransferase catalyzes the conversion of PA into CDP-diacylglycerol. Fifth, CDP-diacylglycerol--glycerol-3-phosphate 3-phosphatidyltransferase synthesizes phosphatidylglycerophosphate (PGP). Sixth, phosphatidylglycerophosphatase and protein-tyrosine phosphatase dephosphorylates PGP to form phosphatidylglycerol (PG). Last, cardiolipin synthase catalyzes the synthesis of cardiolipin by transferring a phosphatidyl group from a second CDP-diacylglycerol to PG. It requires a divalent metal cation cofactor.